240828_M3 (carothersresearch/ECFERS): genome-scale metabolic model of an organism or community that the file does not name
File 240828_M3.sbml in the GitHub repository carothersresearch/ECFERS.

The model has 131 reactions, 516 metabolites and 0 genes. Metabolites by compartment: default_compartment 516.

Subsystems (reactions, genes):
- Reactions with no subsystem: 131, 0